# Metabolic pathways - Boseongicola sp. MH-Pat-all_autometa_1-3 (part 3 of 4)
KEGG pathway bosg01100
Organism: Boseongicola sp. MH-Pat-all_autometa_1-3 (Prokaryotes > Bacteria > Alphaproteobacteria > Boseongicola)
Genes are placed on KEGG's reference pathway by orthology. The organism may not use every step.
Only part of this genome's gene assignments is listed here.

Further reactions
  UDP-N-acetyl-alpha-D-glucosamine <=> UDP-3-O-(3-hydroxytetradecanoyl)-N-acetylglucosamine. (3R)-3-Hydroxytetradecanoyl-[acyl-carrier protein] + UDP-N-acetyl-alpha-D-glucosamine <=> Acyl-carrier protein + UDP-3-O-(3-hydroxytetradecanoyl)-N-acetylglucosamine (R04567, EC 2.3.1.129). Catalysed by UDP-N-acetylglucosamine acyltransferase: lpxA (GKR98_04765).
  UDP-3-O-(3-hydroxytetradecanoyl)-D-glucosamine <=> UDP-2,3-bis(3-hydroxytetradecanoyl)glucosamine. UDP-3-O-(3-hydroxytetradecanoyl)-D-glucosamine + (3R)-3-Hydroxytetradecanoyl-[acyl-carrier protein] <=> UDP-2,3-bis(3-hydroxytetradecanoyl)glucosamine + Acyl-carrier protein (R04550, EC 2.3.1.191). Catalysed by UDP-3-O-[3-hydroxymyristoyl] glucosamine N-acyltransferase: lpxD (GKR98_17210).
  UDP-2,3-bis(3-hydroxytetradecanoyl)glucosamine + Lipid X <=> Lipid A disaccharide. UDP-2,3-bis(3-hydroxytetradecanoyl)glucosamine + Lipid X <=> UDP + Lipid A disaccharide (R04606, EC 2.4.1.182). Catalysed by lipid-A-disaccharide synthase: lpxB (GKR98_04775).
  Lipid A disaccharide <=> 2,3,2'3'-Tetrakis(3-hydroxytetradecanoyl)-D-glucosaminyl-1,6-beta-D-glucosamine 1,4'-bisphosphate. ATP + Lipid A disaccharide <=> ADP + 2,3,2'3'-Tetrakis(3-hydroxytetradecanoyl)-D-glucosaminyl-1,6-beta-D-glucosamine 1,4'-bisphosphate (R04657, EC 2.7.1.130). Catalysed by tetraacyldisaccharide 4'-kinase: GKR98_09505.
  Glycolate + Oxygen <=> Glyoxylate + Hydrogen peroxide (R00475, EC 1.1.3.15). Catalysed by glycolate dehydrogenase iron-sulfur subunit: glcF (GKR98_07840).
  Malonyl-[acp] methyl ester <=> 3-Ketoglutaryl-[acp] methyl ester. Malonyl-[acp] methyl ester + Malonyl-[acyl-carrier protein] <=> 3-Ketoglutaryl-[acp] methyl ester + CO2 + Acyl-carrier protein (R10115, EC 2.3.1.179, 2.3.1.41). Catalysed by 3-oxoacyl-[acyl-carrier-protein] synthase I: fabB; 3-oxoacyl-[acyl-carrier-protein] synthase II: fabF.
  3-Hydroxyglutaryl-[acp] methyl ester <=> Enoylglutaryl-[acp] methyl ester. 3-Hydroxyglutaryl-[acp] methyl ester <=> Enoylglutaryl-[acp] methyl ester + H2O (R10117, EC 4.2.1.59). Catalysed by 3-hydroxyacyl-[acyl-carrier-protein] dehydratase: fabZ.
  Glutaryl-[acp] methyl ester <=> 3-Ketopimeloyl-[acp] methyl ester. Glutaryl-[acp] methyl ester + Malonyl-[acyl-carrier protein] <=> 3-Ketopimeloyl-[acp] methyl ester + CO2 + Acyl-carrier protein (R10119, EC 2.3.1.179, 2.3.1.41). Catalysed by 3-oxoacyl-[acyl-carrier-protein] synthase I: fabB; 3-oxoacyl-[acyl-carrier-protein] synthase II: fabF.
  3-Hydroxypimeloyl-[acp] methyl ester <=> Enoylpimeloyl-[acp] methyl ester. 3-Hydroxypimeloyl-[acp] methyl ester <=> Enoylpimeloyl-[acp] methyl ester + H2O (R10121, EC 4.2.1.59). Catalysed by 3-hydroxyacyl-[acyl-carrier-protein] dehydratase: fabZ.
  GTP <=> 2,5-Diamino-6-(5-phospho-D-ribosylamino)pyrimidin-4(3H)-one. GTP + 4 H2O <=> Formate + 2,5-Diamino-6-(5-phospho-D-ribosylamino)pyrimidin-4(3H)-one + 2 Orthophosphate (R00425, EC 3.5.4.25). Catalysed by GTP cyclohydrolase II: ribA (GKR98_09405); 3,4-dihydroxy 2-butanone 4-phosphate synthase / GTP cyclohydrolase II: ribB (GKR98_03235).
  2,5-Diamino-6-(5-phospho-D-ribosylamino)pyrimidin-4(3H)-one <=> 5-Amino-6-(5'-phosphoribosylamino)uracil. 2,5-Diamino-6-(5-phospho-D-ribosylamino)pyrimidin-4(3H)-one + H2O <=> 5-Amino-6-(5'-phosphoribosylamino)uracil + Ammonia (R03459, EC 3.5.4.26). Catalysed by diaminohydroxyphosphoribosylaminopyrimidine deaminase / 5-amino-6-(5-phosphoribosylamino)uracil reductase: ribD (GKR98_03210).
  5-Amino-6-(5'-phosphoribosylamino)uracil <=> 5-Amino-6-(5'-phospho-D-ribitylamino)uracil. 5-Amino-6-(5'-phospho-D-ribitylamino)uracil + NADP+ <=> 5-Amino-6-(5'-phosphoribosylamino)uracil + NADPH + H+ (R03458, EC 1.1.1.193). Catalysed by diaminohydroxyphosphoribosylaminopyrimidine deaminase / 5-amino-6-(5-phosphoribosylamino)uracil reductase: ribD.
  D-Ribulose 5-phosphate <=> L-3,4-Dihydroxybutan-2-one 4-phosphate. D-Ribulose 5-phosphate <=> L-3,4-Dihydroxybutan-2-one 4-phosphate + Formate (R07281, EC 4.1.99.12). Catalysed by 3,4-dihydroxy 2-butanone 4-phosphate synthase / GTP cyclohydrolase II: ribB.
  Demethylmenaquinol <=> Menaquinol. Demethylmenaquinol + S-Adenosyl-L-methionine <=> Menaquinol + S-Adenosyl-L-homocysteine (R09736, EC 2.1.1.163). Catalysed by demethylmenaquinone methyltransferase / 2-methoxy-6-polyprenyl-1,4-benzoquinol methylase: ubiE (GKR98_06850).
  2-Polyprenyl-6-hydroxyphenol <=> 2-Polyprenyl-6-methoxyphenol. 2-Polyprenyl-6-hydroxyphenol + S-Adenosyl-L-methionine <=> 2-Polyprenyl-6-methoxyphenol + S-Adenosyl-L-homocysteine (R08769, EC 2.1.1.222). Catalysed by 2-polyprenyl-6-hydroxyphenyl methylase / 3-demethylubiquinone-9 3-methyltransferase: ubiG (GKR98_14905).
  2-Methoxy-6-all-trans-polyprenyl-1,4-benzoquinol <=> 5-Methoxy-2-methyl-3-(all-trans-polyprenyl)benzene-1,4-diol. S-Adenosyl-L-methionine + 2-Methoxy-6-all-trans-polyprenyl-1,4-benzoquinol <=> S-Adenosyl-L-homocysteine + 5-Methoxy-2-methyl-3-(all-trans-polyprenyl)benzene-1,4-diol (R09737, EC 2.1.1.201). Catalysed by demethylmenaquinone methyltransferase / 2-methoxy-6-polyprenyl-1,4-benzoquinol methylase: ubiE.
  3-Demethylubiquinol <=> Ubiquinol. S-Adenosyl-L-methionine + 3-Demethylubiquinol <=> S-Adenosyl-L-homocysteine + Ubiquinol (R12657, EC 2.1.1.64). Catalysed by 2-polyprenyl-6-hydroxyphenyl methylase / 3-demethylubiquinone-9 3-methyltransferase: ubiG.
  (2S,4S)-4-Hydroxy-2,3,4,5-tetrahydrodipicolinate <=> 2,3,4,5-Tetrahydrodipicolinate. 2,3,4,5-Tetrahydrodipicolinate + NAD+ + H2O <=> (2S,4S)-4-Hydroxy-2,3,4,5-tetrahydrodipicolinate + NADH + H+ (R04198, EC 1.17.1.8). Catalysed by 4-hydroxy-tetrahydrodipicolinate reductase: GKR98_07585.
  (2S,4S)-4-Hydroxy-2,3,4,5-tetrahydrodipicolinate <=> 2,3,4,5-Tetrahydrodipicolinate. 2,3,4,5-Tetrahydrodipicolinate + NADP+ + H2O <=> (2S,4S)-4-Hydroxy-2,3,4,5-tetrahydrodipicolinate + NADPH + H+ (R04199, EC 1.17.1.8). Catalysed by 4-hydroxy-tetrahydrodipicolinate reductase: GKR98_07585.
  meso-2,6-Diaminoheptanedioate <=> L-Lysine. meso-2,6-Diaminoheptanedioate <=> L-Lysine + CO2 (R00451, EC 4.1.1.20). Catalysed by diaminopimelate decarboxylase: lysA (GKR98_15910).
  2,3,4,5-Tetrahydrodipicolinate <=> N-Succinyl-2-L-amino-6-oxoheptanedioate. Succinyl-CoA + 2,3,4,5-Tetrahydrodipicolinate + H2O <=> CoA + N-Succinyl-2-L-amino-6-oxoheptanedioate (R04365, EC 2.3.1.117). Catalysed by 2,3,4,5-tetrahydropyridine-2,6-dicarboxylate N-succinyltransferase: dapD (GKR98_11375).
  L-Cystathionine <=> L-Homocysteine. L-Cystathionine + H2O <=> L-Homocysteine + Ammonia + Pyruvate (R01286, EC 4.4.1.13). Catalysed by cysteine-S-conjugate beta-lyase: metC (GKR98_13865).
  trans-Cinnamate <=> cis-3-(3-Carboxyethenyl)-3,5-cyclohexadiene-1,2-diol. trans-Cinnamate + Oxygen + NADH + H+ <=> cis-3-(3-Carboxyethenyl)-3,5-cyclohexadiene-1,2-diol + NAD+ (R06783, EC 1.14.12.19). Catalysed by 3-phenylpropionate/trans-cinnamate dioxygenase ferredoxin reductase component: GKR98_17645.
  (Z)-But-2-ene-1,2,3-tricarboxylate <=> (2S,3R)-3-Hydroxybutane-1,2,3-tricarboxylate. (2S,3R)-3-Hydroxybutane-1,2,3-tricarboxylate <=> (Z)-But-2-ene-1,2,3-tricarboxylate + H2O (R04425, EC 4.2.1.99). Catalysed by aconitate hydratase A / 2-methylisocitrate dehydratase: acnA.
  L-Leucine <=> 4-Methyl-2-oxopentanoate. L-Leucine + 2-Oxoglutarate <=> 4-Methyl-2-oxopentanoate + L-Glutamate (R01090, EC 2.6.1.42). Catalysed by branched-chain amino acid aminotransferase: GKR98_11605.
  4-Methyl-2-oxopentanoate + Thiamin diphosphate <=> 3-Methyl-1-hydroxybutyl-ThPP + CO2 (R07601, EC 1.2.4.4). Catalysed by 2-oxoisovalerate dehydrogenase E1 component: GKR98_17790.
  3-Methyl-1-hydroxybutyl-ThPP + Enzyme N6-(lipoyl)lysine <=> [Dihydrolipoyllysine-residue (2-methylpropanoyl)transferase] S-(3-methylbutanoyl)dihydrolipoyllysine + Thiamin diphosphate (R07602, EC 1.2.4.4). Catalysed by 2-oxoisovalerate dehydrogenase E1 component: GKR98_17790.
  D-Mannose 6-phosphate <=> D-Mannose 1-phosphate (R01818, EC 5.4.2.8). Catalysed by phosphomannomutase: GKR98_08200.
  Glycine <=> 5-Aminolevulinate. Succinyl-CoA + Glycine <=> 5-Aminolevulinate + CoA + CO2 (R00830, EC 2.3.1.37). Catalysed by 5-aminolevulinate synthase: hemA (GKR98_04155).
  N-Acetyl-L-citrulline <=> L-Citrulline. N-Acetyl-L-citrulline + H2O <=> Acetate + L-Citrulline (R09107, EC 3.5.1.16). Catalysed by acetylornithine deacetylase: argE.
  Acetyl phosphate <=> Acetyl-CoA. Acetyl-CoA + Orthophosphate <=> CoA + Acetyl phosphate (R00230, EC 2.3.1.8). Catalysed by phosphate acetyltransferase: pta (GKR98_02825).
  Acetate <=> Acetyl-CoA. ATP + Acetate + CoA <=> AMP + Diphosphate + Acetyl-CoA (R00235, EC 6.2.1.1). Catalysed by acetyl-CoA synthetase: acs (GKR98_08040).
  10-Formyltetrahydrofolate <=> 5,10-Methenyltetrahydrofolate. 5,10-Methenyltetrahydrofolate + H2O <=> 10-Formyltetrahydrofolate + H+ (R01655, EC 3.5.4.9). Catalysed by methylenetetrahydrofolate dehydrogenase (NADP+) / methenyltetrahydrofolate cyclohydrolase: folD (GKR98_06540).
  5,10-Methenyltetrahydrofolate <=> 5,10-Methylenetetrahydrofolate. 5,10-Methylenetetrahydrofolate + NADP+ <=> 5,10-Methenyltetrahydrofolate + NADPH (R01220, EC 1.5.1.5). Catalysed by methylenetetrahydrofolate dehydrogenase (NADP+) / methenyltetrahydrofolate cyclohydrolase: folD.
  O-Phospho-4-hydroxy-L-threonine <=> 2-Amino-3-oxo-4-phosphonooxybutyrate. O-Phospho-4-hydroxy-L-threonine + NAD+ <=> 2-Amino-3-oxo-4-phosphonooxybutyrate + NADH + H+ (R05681, EC 1.1.1.262). Catalysed by 4-hydroxythreonine-4-phosphate dehydrogenase: pdxA (GKR98_17300).
  2-Amino-3-oxo-4-phosphonooxybutyrate <=> 3-Amino-2-oxopropyl phosphate. 2-Amino-3-oxo-4-phosphonooxybutyrate <=> 3-Amino-2-oxopropyl phosphate + CO2 (R07406, EC 1.1.1.262). Catalysed by 4-hydroxythreonine-4-phosphate dehydrogenase: pdxA.
  Pyridoxine phosphate <=> Pyridoxal phosphate. Pyridoxine phosphate + Oxygen <=> Hydrogen peroxide + Pyridoxal phosphate (R00278, EC 1.4.3.5). Catalysed by pyridoxamine 5'-phosphate oxidase: pdxH (GKR98_03575).
  2-Dehydro-3-deoxy-6-phospho-D-gluconate <=> D-Glyceraldehyde 3-phosphate + Pyruvate (R05605, EC 4.1.2.14). Catalysed by 2-dehydro-3-deoxyphosphogluconate aldolase / (4S)-4-hydroxy-2-oxoglutarate aldolase: eda (GKR98_03675).
  UDP-N-acetyl-alpha-D-glucosamine <=> UDP-2-acetamido-2,6-dideoxy-beta-L-arabino-hexos-4-ulose. UDP-N-acetyl-alpha-D-glucosamine <=> UDP-2-acetamido-2,6-dideoxy-beta-L-arabino-hexos-4-ulose + H2O (R09697, EC 4.2.1.115). Catalysed by UDP-N-acetylglucosamine 4,6-dehydratase: pseB (GKR98_10215).
  Orotidine 5'-phosphate <=> UMP. Orotidine 5'-phosphate <=> UMP + CO2 (R00965, EC 4.1.1.23). Catalysed by orotidine-5'-phosphate decarboxylase: pyrF (GKR98_11810).
  N-Formimino-L-glutamate <=> N-Formyl-L-glutamate. N-Formimino-L-glutamate + H2O <=> N-Formyl-L-glutamate + Ammonia (R02286, EC 3.5.3.13). Catalysed by formimidoylglutamate deiminase: GKR98_16620.
  N-Formyl-L-glutamate <=> L-Glutamate. N-Formyl-L-glutamate + H2O <=> Formate + L-Glutamate (R00525, EC 3.5.1.68). Catalysed by N-formylglutamate deformylase: hutG (GKR98_16635).
  5-Hydroxyisourate <=> 5-Hydroxy-2-oxo-4-ureido-2,5-dihydro-1H-imidazole-5-carboxylate. 5-Hydroxyisourate + H2O <=> 5-Hydroxy-2-oxo-4-ureido-2,5-dihydro-1H-imidazole-5-carboxylate (R06601, EC 3.5.2.17). Catalysed by 5-hydroxyisourate hydrolase: uraH (GKR98_03525).
  (S)-Allantoin <=> Allantoate. (S)-Allantoin + H2O <=> Allantoate (R02425, EC 3.5.2.5). Catalysed by allantoinase: puuE (GKR98_03530).
  Starch <=> Maltodextrin. Starch + n H2O <=> (n+1) Maltodextrin (R11261, EC 3.2.1.68). Catalysed by isoamylase: glgX (GKR98_09575).
  L-Threonine <=> 2-Oxobutanoate. L-Threonine <=> 2-Oxobutanoate + Ammonia (R00996, EC 4.3.1.19). Catalysed by threonine dehydratase: GKR98_10460.
  dTMP <=> dTDP. ATP + dTMP <=> ADP + dTDP (R02094, EC 2.7.4.9). Catalysed by dTMP kinase: tmk (GKR98_17825).
  1-(2-Carboxyphenylamino)-1-deoxy-D-ribulose 5-phosphate <=> Indoleglycerol phosphate. 1-(2-Carboxyphenylamino)-1-deoxy-D-ribulose 5-phosphate <=> Indoleglycerol phosphate + CO2 + H2O (R03508, EC 4.1.1.48). Catalysed by indole-3-glycerol phosphate synthase: trpC (GKR98_05365).
  (2R)-3-Sulfolactate <=> 3-Sulfopyruvate. (2R)-3-Sulfolactate + NAD+ <=> 3-Sulfopyruvate + NADH + H+ (R07136, EC 1.1.1.37). Catalysed by malate dehydrogenase: mdh.
  3-Sulfopyruvate <=> Sulfoacetaldehyde. 3-Sulfopyruvate <=> Sulfoacetaldehyde + CO2 (R05774, EC 4.1.1.79). Catalysed by sulfopyruvate decarboxylase subunit alpha: comD (GKR98_10170); sulfopyruvate decarboxylase subunit beta: comE (GKR98_10165).
  4-Fumarylacetoacetate <=> Acetoacetate + Fumarate. Acetoacetate + Fumarate <=> 4-Fumarylacetoacetate + H2O (R01364, EC 3.7.1.2). Catalysed by fumarylacetoacetase: fahA (GKR98_02530).
  3-Oxopropanoate <=> Acetyl-CoA. 3-Oxopropanoate + CoA + NAD+ <=> Acetyl-CoA + CO2 + NADH + H+ (R00705, EC 1.2.1.18, 1.2.1.27). Catalysed by malonate-semialdehyde dehydrogenase (acetylating) / methylmalonate-semialdehyde dehydrogenase: mmsA (GKR98_05760).
  3-Oxopropanoate <=> Acetyl-CoA. 3-Oxopropanoate + CoA + NADP+ <=> Acetyl-CoA + CO2 + NADPH + H+ (R00706, EC 1.2.1.18). Catalysed by malonate-semialdehyde dehydrogenase (acetylating) / methylmalonate-semialdehyde dehydrogenase: mmsA.
  Nitrate <=> Nitrite. Nitrite + Acceptor + H2O <=> Nitrate + Reduced acceptor (R00798, EC 1.7.99.-). Catalysed by nitrate reductase (cytochrome): napA (GKR98_12000).
  Nitrate <=> Nitrite. 2 Ferrocytochrome + Nitrate <=> 2 Ferricytochrome + Nitrite + H2O (R03071, EC 1.9.6.1). Catalysed by nitrate reductase (cytochrome): napA.
  Trimethylamine <=> 2-(Methylthio)ethanesulfonate. Trimethylamine + Coenzyme M <=> 2-(Methylthio)ethanesulfonate + Dimethylamine (R09124, EC 2.1.1.250). Catalysed by trimethylamine---corrinoid protein Co-methyltransferase: GKR98_02030.
  L-Serine <=> Pyruvate. L-Serine <=> Pyruvate + Ammonia (R00220, EC 4.3.1.19). Catalysed by threonine dehydratase: GKR98_10460.
  IMP <=> Xanthosine 5'-phosphate. IMP + NAD+ + H2O <=> Xanthosine 5'-phosphate + NADH + H+ (R01130, EC 1.1.1.205). Catalysed by IMP dehydrogenase: guaB (GKR98_05250).
  UTP <=> CTP. ATP + UTP + Ammonia <=> ADP + Orthophosphate + CTP (R00571, EC 6.3.4.2). Catalysed by CTP synthase: GKR98_01990.
  UTP <=> CTP. ATP + UTP + L-Glutamine + H2O <=> ADP + Orthophosphate + CTP + L-Glutamate (R00573, EC 6.3.4.2). Catalysed by CTP synthase: GKR98_01990.
  Agmatine <=> Putrescine. Agmatine + H2O <=> Putrescine + Urea (R01157, EC 3.5.3.11). Catalysed by agmatinase: speB (GKR98_17270).
  D-Arabinose 5-phosphate <=> 3-Deoxy-D-manno-octulosonate 8-phosphate. 3-Deoxy-D-manno-octulosonate 8-phosphate + Orthophosphate <=> Phosphoenolpyruvate + D-Arabinose 5-phosphate + H2O (R03254, EC 2.5.1.55). Catalysed by 2-dehydro-3-deoxyphosphooctonate aldolase (KDO 8-P synthase): kdsA (GKR98_02540).
  alpha-D-Glucose 6-phosphate <=> D-Glucose 1-phosphate. D-Glucose 1-phosphate <=> alpha-D-Glucose 6-phosphate (R00959, EC 5.4.2.2). Catalysed by phosphoglucomutase: GKR98_09570.
  Betaine aldehyde <=> Betaine. Betaine aldehyde + NAD+ + H2O <=> Betaine + NADH + 2 H+ (R02565, EC 1.2.1.8). Catalysed by betaine-aldehyde dehydrogenase: betB (GKR98_02830).
  Betaine aldehyde <=> Betaine. Betaine aldehyde + NADP+ + H2O <=> Betaine + NADPH + 2 H+ (R02566, EC 1.2.1.8). Catalysed by betaine-aldehyde dehydrogenase: betB.
  Ubiquinone + NADH + H+ => Ubiquinol + NAD+. Ubiquinone + NADH + H+ + 4 H+ <=> Ubiquinol + NAD+ + 4 H+ (R11945, EC 7.1.1.2). Catalysed by NADH-quinone oxidoreductase subunit E: nuoE (GKR98_06150); NADH-quinone oxidoreductase subunit F: nuoF (GKR98_06135); NADH-quinone oxidoreductase subunit H: nuoH (GKR98_06105); NADH-quinone oxidoreductase subunit I: nuoI (GKR98_06100); NADH-quinone oxidoreductase subunit K: nuoK (GKR98_06075); NADH-quinone oxidoreductase subunit L: nuoL (GKR98_06070); NADH-quinone oxidoreductase subunit N: nuoN (GKR98_06060).
  D-Ribose 5-phosphate <=> 5-Phospho-alpha-D-ribose 1-diphosphate. ATP + D-Ribose 5-phosphate <=> AMP + 5-Phospho-alpha-D-ribose 1-diphosphate (R01049, EC 2.7.6.1). Catalysed by ribose-phosphate pyrophosphokinase: prs (GKR98_06280).
  2-Oxoadipate <=> Glutaryl-CoA. 2-Oxoadipate + CoA + NAD+ <=> Glutaryl-CoA + CO2 + NADH + H+ (R01933, EC 1.2.1.-). Catalysed by dihydrolipoyl dehydrogenase: lpdA; 2-oxoglutarate dehydrogenase E2 component (dihydrolipoamide succinyltransferase): odhB.
  Malonyl-[acyl-carrier protein] + Hexadecanoyl-[acp] <=> 3-Oxostearoyl-[acp]. Hexadecanoyl-[acp] + Malonyl-[acyl-carrier protein] <=> 3-Oxostearoyl-[acp] + Acyl-carrier protein + CO2 (R07762, EC 2.3.1.179, 2.3.1.41). Catalysed by 3-oxoacyl-[acyl-carrier-protein] synthase I: fabB; 3-oxoacyl-[acyl-carrier-protein] synthase II: fabF.
  (3R)-3-Hydroxyoctadecanoyl-[acyl-carrier protein] <=> (2E)-Octadecenoyl-[acp]. (3R)-3-Hydroxyoctadecanoyl-[acyl-carrier protein] <=> (2E)-Octadecenoyl-[acp] + H2O (R07764, EC 2.3.1.-, 4.2.1.-). Catalysed by 3-hydroxyacyl-[acyl-carrier-protein] dehydratase: fabZ.
  Pantetheine 4'-phosphate <=> Dephospho-CoA. Dephospho-CoA + H2O <=> Pantetheine 4'-phosphate + AMP (R03036, EC 3.6.1.9). Catalysed by nucleoside triphosphate diphosphatase: mazG (GKR98_17265).
  Poly-beta-hydroxybutyrate <=> (R)-3-((R)-3-Hydroxybutanoyloxy)butanoate. Poly-beta-hydroxybutyrate + H2O <=> Poly[(R)-3-hydroxybutanoate]x + (R)-3-((R)-3-Hydroxybutanoyloxy)butanoate (R05118, EC 3.1.1.75). Catalysed by poly(3-hydroxybutyrate) depolymerase: phaZ (GKR98_00875).
  Propanoyl-CoA <=> Propanoyl phosphate. Propanoyl-CoA + Orthophosphate <=> Propanoyl phosphate + CoA (R00921, EC 2.3.1.8). Catalysed by phosphate acetyltransferase: pta.
  L-Glutamate <=> L-Glutamine. L-Glutamine + H2O <=> L-Glutamate + Ammonia (R00256, EC 3.5.1.2, 6.3.5.5). Catalysed by carbamoyl-phosphate synthase large subunit: carB; carbamoyl-phosphate synthase small subunit: carA; phosphoribosylformylglycinamidine synthase subunit PurQ / glutaminase: purQ.
  2-Oxoglutarate <=> L-Glutamate. 2 L-Glutamate + NADP+ <=> L-Glutamine + 2-Oxoglutarate + NADPH + H+ (R00114, EC 1.4.1.13). Catalysed by glutamate synthase (NADPH) large chain: gltB.
  L-Glutamate <=> (S)-1-Pyrroline-5-carboxylate. (S)-1-Pyrroline-5-carboxylate + NAD+ + 2 H2O <=> L-Glutamate + NADH + H+ (R00707, EC 1.2.1.88). Catalysed by RHH-type transcriptional regulator, proline utilization regulon repressor / proline dehydrogenase / delta 1-pyrroline-5-carboxylate dehydrogenase: putA.
  L-erythro-4-Hydroxyglutamate <=> L-1-Pyrroline-3-hydroxy-5-carboxylate. L-1-Pyrroline-3-hydroxy-5-carboxylate + NAD+ + 2 H2O <=> L-erythro-4-Hydroxyglutamate + NADH + H+ (R04444, EC 1.2.1.88). Catalysed by RHH-type transcriptional regulator, proline utilization regulon repressor / proline dehydrogenase / delta 1-pyrroline-5-carboxylate dehydrogenase: putA.
  L-erythro-4-Hydroxyglutamate <=> L-1-Pyrroline-3-hydroxy-5-carboxylate. L-1-Pyrroline-3-hydroxy-5-carboxylate + NADP+ + 2 H2O <=> L-erythro-4-Hydroxyglutamate + NADPH + H+ (R04445, EC 1.2.1.88). Catalysed by RHH-type transcriptional regulator, proline utilization regulon repressor / proline dehydrogenase / delta 1-pyrroline-5-carboxylate dehydrogenase: putA.
  L-erythro-4-Hydroxyglutamate <=> L-4-Hydroxyglutamate semialdehyde. L-erythro-4-Hydroxyglutamate + NADH + H+ <=> L-4-Hydroxyglutamate semialdehyde + NAD+ + H2O (R05051, EC 1.2.1.88). Catalysed by RHH-type transcriptional regulator, proline utilization regulon repressor / proline dehydrogenase / delta 1-pyrroline-5-carboxylate dehydrogenase: putA.
  (4R)-4-Hydroxy-2-oxoglutarate <=> L-erythro-4-Hydroxyglutamate. D-Aspartate + (4R)-4-Hydroxy-2-oxoglutarate <=> Oxaloacetate + L-erythro-4-Hydroxyglutamate (R05053, EC 2.6.1.21). Catalysed by D-alanine transaminase: GKR98_16050.
  Glyoxylate <=> Glycolate. Glycolate + Acceptor <=> Glyoxylate + Reduced acceptor (R00476, EC 1.1.99.14). Catalysed by glycolate dehydrogenase iron-sulfur subunit: glcF.
  Glycolaldehyde <=> Glycolate. Glycolaldehyde + NAD+ + H2O <=> Glycolate + NADH + H+ (R01333, EC 1.2.1.21). Catalysed by lactaldehyde dehydrogenase / glycolaldehyde dehydrogenase: GKR98_14180.
  L-Aspartate <=> D-Aspartate (R00491, EC 5.1.1.13). Catalysed by aspartate racemase: GKR98_14330.
  Acetate <=> Acetyl adenylate. ATP + Acetate <=> Diphosphate + Acetyl adenylate (R00316, EC 6.2.1.1). Catalysed by acetyl-CoA synthetase: acs.
  Acetyl adenylate <=> Acetyl-CoA. Acetyl adenylate + CoA <=> AMP + Acetyl-CoA (R00236, EC 6.2.1.1). Catalysed by acetyl-CoA synthetase: acs.
  Phosphonoacetaldehyde <=> Phosphonoacetate. Phosphonoacetaldehyde + NAD+ + H2O <=> Phosphonoacetate + NADH + H+ (R04251, EC 1.2.1.-). Catalysed by phosphonoacetaldehyde dehydrogenase: phnY (GKR98_15320).
  Phosphonoacetate <=> Acetate. Phosphonoacetate + H2O <=> Acetate + Orthophosphate (R00318, EC 3.11.1.2). Catalysed by phosphonoacetate hydrolase: phnA (GKR98_15325).
  alpha-D-Ribose 1,2-cyclic phosphate 5-phosphate <=> D-Ribose 1,5-bisphosphate. alpha-D-Ribose 1,2-cyclic phosphate 5-phosphate + H2O <=> D-Ribose 1,5-bisphosphate (R10205, EC 3.1.4.55). Catalysed by phosphoribosyl 1,2-cyclic phosphate phosphodiesterase: GKR98_17810.
  Methylglyoxal <=> Pyruvate. Methylglyoxal + NAD+ + H2O <=> Pyruvate + NADH + H+ (R00203, EC 1.2.1.22). Catalysed by lactaldehyde dehydrogenase / glycolaldehyde dehydrogenase: GKR98_14180.
  Pyruvate <=> Acetyl-CoA. Pyruvate + CoA + NAD+ <=> Acetyl-CoA + CO2 + NADH + H+ (R00209, EC 1.2.1.104). Catalysed by pyruvate dehydrogenase E1 component subunit alpha: pdhA (GKR98_13430); pyruvate dehydrogenase E1 component subunit beta: GKR98_13420; dihydrolipoyl dehydrogenase: lpdA; pyruvate dehydrogenase E2 component (dihydrolipoyllysine-residue acetyltransferase): GKR98_13405.
  Pyruvate <=> L-Cysteine. L-Cysteine + H2O <=> Hydrogen sulfide + Pyruvate + Ammonia (R00782, EC 4.4.1.13). Catalysed by cysteine-S-conjugate beta-lyase: metC.
  L-Cystine <=> Thiocysteine. L-Cystine + H2O <=> Pyruvate + Ammonia + Thiocysteine (R02408, EC 4.4.1.13). Catalysed by cysteine-S-conjugate beta-lyase: metC.
  Pyruvate <=> D-Alanine. D-Alanine + 2-Oxoglutarate <=> Pyruvate + D-Glutamate (R01148, EC 2.6.1.21). Catalysed by D-alanine transaminase: GKR98_16050.
  Pyruvate <=> D-Alanine. D-Amino acid + Pyruvate <=> 2-Oxo acid + D-Alanine (R01344, EC 2.6.1.21). Catalysed by D-alanine transaminase: GKR98_16050.
  Pyruvate <=> Mercaptopyruvate. Mercaptopyruvate + Thioredoxin <=> Hydrogen sulfide + Pyruvate + Thioredoxin disulfide (R03105, EC 2.8.1.2). Catalysed by thiosulfate/3-mercaptopyruvate sulfurtransferase: sseA (GKR98_02775).
  Sulfoacetaldehyde <=> Acetyl phosphate. Sulfoacetaldehyde + Orthophosphate <=> Acetyl phosphate + Sulfite (R05651, EC 2.3.3.15). Catalysed by sulfoacetaldehyde acetyltransferase: xsc (GKR98_02820).
  Phosphoenolpyruvate <=> Pyruvate. Nucleoside triphosphate + Pyruvate <=> NDP + Phosphoenolpyruvate (R02320, EC 2.7.1.40). Catalysed by pyruvate kinase: pyk.
  Phosphoenolpyruvate <=> Enolpyruvoyl-2-diphospho-5'-guanosine. Phosphoenolpyruvate + GTP <=> Enolpyruvoyl-2-diphospho-5'-guanosine + Diphosphate (R12646, EC 2.7.7.105). Catalysed by 2-phospho-L-lactate/phosphoenolpyruvate guanylyltransferase: cofC.
  Enolpyruvoyl-2-diphospho-5'-guanosine <=> Dehydro coenzyme F420-0. Enolpyruvoyl-2-diphospho-5'-guanosine + 7,8-Didemethyl-8-hydroxy-5-deazariboflavin <=> GMP + Dehydro coenzyme F420-0 (R12648, EC 2.7.8.28). Catalysed by LPPG:FO 2-phospho-L-lactate transferase: GKR98_14115.
  Glycine + Glyoxylate <=> D-erythro-3-Hydroxyaspartate. D-erythro-3-Hydroxyaspartate <=> Glycine + Glyoxylate (R09718, EC 4.1.3.41). Catalysed by 3-hydroxy-D-aspartate aldolase: GKR98_17180.
  2-Oxoglutarate <=> Succinyl-CoA. 2-Oxoglutarate + CoA + NAD+ <=> Succinyl-CoA + CO2 + NADH + H+ (R08549, EC 1.2.1.105). Catalysed by 2-oxoglutarate dehydrogenase E1 component: GKR98_08775; dihydrolipoyl dehydrogenase: lpdA; 2-oxoglutarate dehydrogenase E2 component (dihydrolipoamide succinyltransferase): odhB.
  D-Glutamate <=> D-Glutamine. D-Glutamine + H2O <=> D-Glutamate + Ammonia (R01579, EC 3.5.1.2). Catalysed by phosphoribosylformylglycinamidine synthase subunit PurQ / glutaminase: purQ.
  (S)-Methylmalonate semialdehyde <=> Propanoyl-CoA. (S)-Methylmalonate semialdehyde + CoA + NAD+ <=> Propanoyl-CoA + CO2 + NADH + H+ (R00935, EC 1.2.1.27). Catalysed by malonate-semialdehyde dehydrogenase (acetylating) / methylmalonate-semialdehyde dehydrogenase: mmsA.
  D-Phenylalanine <=> Phenylpyruvate. D-Phenylalanine + 2-Oxoglutarate <=> Phenylpyruvate + D-Glutamate (R01582, EC 2.6.1.21). Catalysed by D-alanine transaminase: GKR98_16050.
  L-Phenylalanine <=> 2-Phenylacetamide. L-Phenylalanine + Oxygen <=> 2-Phenylacetamide + CO2 (R00698, EC 1.11.1.21). Catalysed by catalase-peroxidase: katG (GKR98_04515).
  4-Coumaryl alcohol <=> p-Hydroxyphenyl lignin (R04007, EC 1.11.1.21). Catalysed by catalase-peroxidase: katG.
  Coniferyl alcohol <=> Guaiacyl lignin (R02596, EC 1.11.1.21). Catalysed by catalase-peroxidase: katG.
  Sinapyl alcohol <=> Syringyl lignin (R03919, EC 1.11.1.21). Catalysed by catalase-peroxidase: katG.
  Itaconate <=> Itaconyl-CoA. ATP + Itaconate + CoA <=> ADP + Orthophosphate + Itaconyl-CoA (R02404, EC 6.2.1.5). Catalysed by succinyl-CoA synthetase alpha subunit: sucD; succinyl-CoA synthetase beta subunit: sucC.
  2-Deoxy-5-keto-D-gluconic acid 6-phosphate <=> 2-Deoxy-5-keto-D-gluconic acid. 2-Deoxy-5-keto-D-gluconic acid + ATP <=> 2-Deoxy-5-keto-D-gluconic acid 6-phosphate + ADP (R05661, EC 2.7.1.92). Catalysed by 5-dehydro-2-deoxygluconokinase: iolC (GKR98_08825).
  GTP <=> GMP. GTP + H2O <=> GMP + Diphosphate (R00426, EC 3.6.1.9). Catalysed by nucleoside triphosphate diphosphatase: mazG.
  GTP <=> Guanosine 3'-diphosphate 5'-triphosphate. ATP + GTP <=> AMP + Guanosine 3'-diphosphate 5'-triphosphate (R00429, EC 2.7.6.5). Catalysed by GTP diphosphokinase / guanosine-3',5'-bis(diphosphate) 3'-diphosphatase: GKR98_11645.
  Guanosine 3',5'-bis(diphosphate) <=> GDP. Guanosine 3',5'-bis(diphosphate) + H2O <=> GDP + Diphosphate (R00336, EC 3.1.7.2). Catalysed by GTP diphosphokinase / guanosine-3',5'-bis(diphosphate) 3'-diphosphatase: GKR98_11645.
  GDP <=> GTP. GTP + Pyruvate <=> GDP + Phosphoenolpyruvate (R00430, EC 2.7.1.40). Catalysed by pyruvate kinase: pyk.
  Guanine <=> GMP. GMP + Diphosphate <=> Guanine + 5-Phospho-alpha-D-ribose 1-diphosphate (R01229, EC 2.4.2.8). Catalysed by hypoxanthine phosphoribosyltransferase: hpt (GKR98_04550).
  Xanthine <=> Xanthosine 5'-phosphate. Xanthosine 5'-phosphate + Diphosphate <=> Xanthine + 5-Phospho-alpha-D-ribose 1-diphosphate (R02142, EC 2.4.2.8). Catalysed by hypoxanthine phosphoribosyltransferase: hpt.
  Xanthosine 5'-phosphate <=> Xanthosine. Xanthosine 5'-phosphate + H2O <=> Xanthosine + Orthophosphate (R02719, EC 3.1.3.5). Catalysed by 5'/3'-nucleotidase: surE.
  Xanthosine <=> Xanthine. Xanthosine + Orthophosphate <=> Xanthine + alpha-D-Ribose 1-phosphate (R02297, EC 2.4.2.1). Catalysed by purine-nucleoside phosphorylase: deoD.
  dGTP <=> dGMP. dGTP + H2O <=> dGMP + Diphosphate (R01855, EC 3.6.1.-). Catalysed by XTP/dITP diphosphohydrolase: rdgB (GKR98_14770).
  Deoxyguanosine <=> dGMP. dGMP + H2O <=> Deoxyguanosine + Orthophosphate (R01968, EC 3.1.3.5). Catalysed by 5'/3'-nucleotidase: surE.
  Deoxyguanosine <=> Guanine. Deoxyguanosine + Orthophosphate <=> Guanine + 2-Deoxy-D-ribose 1-phosphate (R01969, EC 2.4.2.1). Catalysed by purine-nucleoside phosphorylase: deoD.
  Thiosulfate <=> Sulfite. Thiosulfate + Cyanide ion <=> Sulfite + Thiocyanate (R01931, EC 2.8.1.1). Catalysed by thiosulfate/3-mercaptopyruvate sulfurtransferase: sseA.
  Adenosine <=> Adenine. Adenosine + Orthophosphate <=> Adenine + alpha-D-Ribose 1-phosphate (R01561, EC 2.4.2.1). Catalysed by purine-nucleoside phosphorylase: deoD; purine-nucleoside/S-methyl-5'-thioadenosine phosphorylase / adenosine deaminase: pgeF.
  AMP <=> Adenine. AMP + Diphosphate <=> Adenine + 5-Phospho-alpha-D-ribose 1-diphosphate (R00190, EC 2.4.2.7). Catalysed by adenine phosphoribosyltransferase: GKR98_11205.
  ATP <=> AMP. ATP + H2O <=> AMP + Diphosphate (R00087, EC 3.6.1.9). Catalysed by nucleoside triphosphate diphosphatase: mazG.
  dATP <=> dADP. dATP + Pyruvate <=> dADP + Phosphoenolpyruvate (R01138, EC 2.7.1.40). Catalysed by pyruvate kinase: pyk.
  dAMP <=> Deoxyadenosine. dAMP + H2O <=> Deoxyadenosine + Orthophosphate (R02088, EC 3.1.3.5). Catalysed by 5'/3'-nucleotidase: surE.
  Deoxyadenosine <=> Adenine. Deoxyadenosine + Orthophosphate <=> Adenine + 2-Deoxy-D-ribose 1-phosphate (R02557, EC 2.4.2.1). Catalysed by purine-nucleoside phosphorylase: deoD.
